Nitrogen cycle - Acinetobacter sp. ASP199
KEGG pathway acaq01310
Organism: Acinetobacter sp. ASP199 (Prokaryotes > Bacteria > other Gammaproteobacteria > Acinetobacter)
Genes are placed on KEGG's reference pathway by orthology. The organism may not use every step.
Only part of this genome's gene assignments is listed here.
Class: Pathway map

Reactions
- Nitrite => Ammonia. Ammonia + 3 NAD+ + 2 H2O <=> Nitrite + 3 NADH + 3 H+ (R00787, EC 1.7.1.4). Catalysed by nitrite reductase [NAD(P)H] large subunit: nirD (IHE35_07060).
